Valine, leucine and isoleucine biosynthesis - Methylobacterium sp. CLZ
KEGG pathway mecl00290
Organism: Methylobacterium sp. CLZ (Prokaryotes > Bacteria > Alphaproteobacteria > Methylobacterium)
Projected from a reference pathway through KEGG orthologs, so not all of it need apply to this organism.
Only part of this genome's gene assignments is listed here.
Class: Metabolism > Amino acid metabolism

Valine/isoleucine biosynthesis, pyruvate => valine / 2-oxobutanoate => isoleucine (module M00019, complete in this genome):
Step 1: Pyruvate => (S)-2-Acetolactate. (S)-2-Acetolactate + CO2 <=> 2 Pyruvate (R00226, EC 2.2.1.6). Catalysed by acetolactate synthase I/II/III large subunit: CLZ_24795; acetolactate synthase I/III small subunit: ilvN (CLZ_24805).
Step 2: (S)-2-Acetolactate <=> 3-Hydroxy-3-methyl-2-oxobutanoic acid (R05071, EC 1.1.1.86). Catalysed by ketol-acid reductoisomerase: ilvC (CLZ_01530).
Step 3: 3-Hydroxy-3-methyl-2-oxobutanoic acid <=> (R)-2,3-Dihydroxy-3-methylbutanoate. (R)-2,3-Dihydroxy-3-methylbutanoate + NADP+ <=> 3-Hydroxy-3-methyl-2-oxobutanoic acid + NADPH + H+ (R04440, EC 1.1.1.86). Catalysed by ketol-acid reductoisomerase: ilvC.
- Alternative to steps 2-3: (S)-2-Acetolactate => (R)-2,3-Dihydroxy-3-methylbutanoate. (R)-2,3-Dihydroxy-3-methylbutanoate + NADP+ <=> (S)-2-Acetolactate + NADPH + H+ (R04439, EC 1.1.1.86). Catalysed by ketol-acid reductoisomerase: ilvC.
Step 4: (R)-2,3-Dihydroxy-3-methylbutanoate => 3-Methyl-2-oxobutanoic acid. (R)-2,3-Dihydroxy-3-methylbutanoate <=> 3-Methyl-2-oxobutanoic acid + H2O (R04441, EC 4.2.1.9). Catalysed by dihydroxy-acid dehydratase: ilvD (CLZ_08655), ilvD (CLZ_12155).
Step 5: 3-Methyl-2-oxobutanoic acid => L-Valine. Reaction R01214.
Step 6: New starting compound: 2-Oxobutanoate => (S)-2-Aceto-2-hydroxybutanoate. Pyruvate + 2-Oxobutanoate <=> (S)-2-Aceto-2-hydroxybutanoate + CO2 (R08648, EC 2.2.1.6). Catalysed by acetolactate synthase I/II/III large subunit: CLZ_24795; acetolactate synthase I/III small subunit: ilvN.
Step 7: (S)-2-Aceto-2-hydroxybutanoate <=> (R)-3-Hydroxy-3-methyl-2-oxopentanoate (R05069, EC 1.1.1.86). Catalysed by ketol-acid reductoisomerase: ilvC.
Step 8: (R)-3-Hydroxy-3-methyl-2-oxopentanoate <=> (R)-2,3-Dihydroxy-3-methylpentanoate. (R)-2,3-Dihydroxy-3-methylpentanoate + NADP+ <=> (R)-3-Hydroxy-3-methyl-2-oxopentanoate + NADPH + H+ (R05068, EC 1.1.1.86). Catalysed by ketol-acid reductoisomerase: ilvC.
Step 9: (R)-2,3-Dihydroxy-3-methylpentanoate => (S)-3-Methyl-2-oxopentanoic acid. (R)-2,3-Dihydroxy-3-methylpentanoate <=> (S)-3-Methyl-2-oxopentanoic acid + H2O (R05070, EC 4.2.1.9). Catalysed by dihydroxy-acid dehydratase: ilvD.
Step 10: (S)-3-Methyl-2-oxopentanoic acid => L-Isoleucine. Reaction R02199.

Leucine biosynthesis, 2-oxoisovalerate => 2-oxoisocaproate (module M00432, complete in this genome):
Step 1: 3-Methyl-2-oxobutanoic acid + Acetyl-CoA => alpha-Isopropylmalate. alpha-Isopropylmalate + CoA <=> Acetyl-CoA + 3-Methyl-2-oxobutanoic acid + H2O (R01213, EC 2.3.3.13). Catalysed by 2-isopropylmalate synthase: CLZ_12150.
Step 2: alpha-Isopropylmalate <=> (2R,3S)-3-Isopropylmalate. alpha-Isopropylmalate <=> 2-Isopropylmaleate + H2O (R03968, EC 4.2.1.33). Catalysed by 3-isopropylmalate/(R)-2-methylmalate dehydratase large subunit: leuC (CLZ_21575); 3-isopropylmalate/(R)-2-methylmalate dehydratase small subunit: leuD (CLZ_01570). Then: (2R,3S)-3-Isopropylmalate <=> 2-Isopropylmaleate + H2O (R04001, EC 4.2.1.33). Catalysed by 3-isopropylmalate/(R)-2-methylmalate dehydratase large subunit: leuC; 3-isopropylmalate/(R)-2-methylmalate dehydratase small subunit: leuD.
Step 3: (2R,3S)-3-Isopropylmalate => 4-Methyl-2-oxopentanoate. (2R,3S)-3-Isopropylmalate + NAD+ <=> (2S)-2-Isopropyl-3-oxosuccinate + NADH + H+ (R04426, EC 1.1.1.85). Catalysed by 3-isopropylmalate dehydrogenase: leuB (CLZ_11375). Then: 4-Methyl-2-oxopentanoate + CO2 <=> (2S)-2-Isopropyl-3-oxosuccinate (R01652). Non-enzymatic.

Isoleucine biosynthesis, pyruvate => 2-oxobutanoate (module M00535, partly present):
Step 1: Pyruvate => (R)-2-Methylmalate. Reaction R07399.
Step 2: (R)-2-Methylmalate => 2-Methylmaleate. (R)-2-Methylmalate <=> 2-Methylmaleate + H2O (R03896, EC 4.2.1.35). Catalysed by 3-isopropylmalate/(R)-2-methylmalate dehydratase large subunit: leuC; 3-isopropylmalate/(R)-2-methylmalate dehydratase small subunit: leuD.
Step 3: 2-Methylmaleate => D-erythro-3-Methylmalate. 2-Methylmaleate + H2O <=> D-erythro-3-Methylmalate (R03898, EC 4.2.1.35). Catalysed by 3-isopropylmalate/(R)-2-methylmalate dehydratase large subunit: leuC; 3-isopropylmalate/(R)-2-methylmalate dehydratase small subunit: leuD.
Step 4: D-erythro-3-Methylmalate => 2-Oxobutanoate. 2-Oxobutanoate + CO2 + NADH + H+ <=> D-erythro-3-Methylmalate + NAD+ (R00994, EC 1.1.1.85). Catalysed by 3-isopropylmalate dehydrogenase: leuB.

Further reactions:
- L-Threonine => 2-Oxobutanoate. L-Threonine <=> 2-Oxobutanoate + Ammonia (R00996, EC 4.3.1.19). Catalysed by threonine dehydratase: ilvA (CLZ_13895).

Modules complete in this genome:
- Valine/isoleucine biosynthesis, pyruvate => valine / 2-oxobutanoate => isoleucine (M00019)
- Isoleucine biosynthesis, threonine => 2-oxobutanoate => isoleucine (M00570)
- Leucine biosynthesis, 2-oxoisovalerate => 2-oxoisocaproate (M00432)
